SRR9274695.asm1 (Gibbons-Lab/2021_microbiome_course_data): Vitamins and Cofactor Biosynthesis
Organism: an organism or community that the file does not name
5 reactions and 3 genes.
The model file names no subsystems; reactions are grouped by the subsystem or pathway that their identifiers have in BiGG, VMH, KEGG or MetaCyc, so a group may be only a fragment of its pathway.

1. Hydroxymethylpyrimidine kinase (CTP) (HMPK2)
   4-Amino-5-hydroxymethyl-2-methylpyrimidine + CTP => 4-Amino-2-methyl-5-phosphomethylpyrimidine + CDP + H+  (cytosol)
   Genes: k141_326_27

2. Hydroxymethylpyrimidine kinase (UTP) (HMPK3)
   4-Amino-5-hydroxymethyl-2-methylpyrimidine + UTP => 4-Amino-2-methyl-5-phosphomethylpyrimidine + H+ + UDP  (cytosol)
   Genes: k141_326_27

3. Hydroxymethylpyrimidine kinase (GTP) (HMPK4)
   4-Amino-5-hydroxymethyl-2-methylpyrimidine + GTP => 4-Amino-2-methyl-5-phosphomethylpyrimidine + GDP + H+  (cytosol)
   Genes: k141_326_27

4. 5,10-methylenetetrahydrofolate reductase (FADH2) (MTHFR), EC 1.7.99.5
   FADH2 + H+ + 5,10-Methylenetetrahydrofolate => 5-Methyltetrahydrofolate + FAD  (cytosol)
   Genes: k141_76_27

5. Phosphopantothenate-cysteine ligase (PPNCL), EC 6.3.2.5
   D-4'-Phosphopantothenate + CTP + L-Cysteine => N-((R)-4-Phosphopantothenoyl)-L-cysteine + CDP + H+ + Phosphate  (cytosol)
   Genes: k141_267_6